A KEGG organism pathway
Organism: Cronobacter sakazakii ATCC 29544 (Prokaryotes > Bacteria > Enterobacteria > Cronobacter)
Derived from the reference map by orthology, which does not show that the pathway is active here.

Genes:
* CSK29544_04199: D-alanine-D-alanine ligase [K01921; EC 6.3.2.4]
* CSK29544_00178: D-alanine-D-alanine ligase B [K01921; EC 6.3.2.4]
* CSK29544_02773: alanine racemase II [K01775; EC 5.1.1.1]
* CSK29544_01380: alanine racemase I [K01775; EC 5.1.1.1]
* CSK29544_00184: UDP-N-acetylmuramoylalanyl-D-glutamyl-2,6-diaminopimelate-D-alanyl-D-alanine ligase [K01929; EC 6.3.2.10]
* CSK29544_00183: phospho-N-acetylmuramoyl-pentapeptide-transferase [K01000; EC 2.7.8.13]
* CSK29544_00180: UDP-N-acetylglucosamine--N-acetylmuramyl-(pentapeptide) pyrophosphoryl-undecaprenol N-acetylglucosamine transferase [K02563; EC 2.4.1.227]

The pathway described above: Vancomycin resistance - Cronobacter sakazakii ATCC 29544
KEGG pathway csj01502
Class: Human Diseases > Drug resistance: antimicrobial
